Amino acids and related molecules in Bacillus subtilis subsp. subtilis str. 168
Subsystem of etl2_transposed_filled_constrained (YahyaFarooqi/AntiGEM), a genome-scale metabolic model of Bacillus subtilis subsp. subtilis str. 168. It holds 9 reactions and 10 genes.
The model file names no subsystems; reactions are grouped by the subsystem or pathway that their identifiers have in BiGG, VMH, KEGG or MetaCyc, so a group may be only a fragment of its pathway.

- Acetyl-CoA + H2O + 2,3,4,5-Tetrahydrodipicolinate => N Acetyl L 2 amino 6 oxopimelate + CoA in the cytosol. Tetrahydrodipicolinate acetyltransferase (EC 2.3.1.-, 2.3.1.89), encoded by dapH [BSU14180].
- N Acetyl L 2 amino 6 oxopimelate + L-Glutamate => N6 Acetyl LL 2 6 diaminopimelate + 2-Oxoglutarate in the cytosol. Acetyl L L diaminopimelate aminotransferase, encoded by dapX [BSU14000].
- N6 Acetyl LL 2 6 diaminopimelate + H2O <=> LL-2,6-Diaminoheptanedioate + Acetate in the cytosol. N6 acetyl LL 2 6 diaminoheptanedioate amidohydrolase, encoded by dapI [BSU14190].
- L-Glutamate + 3-(Imidazol-4-yl)-2-oxopropyl phosphate <=> 2-Oxoglutarate + H+ + L-Histidinol phosphate in the cytosol. Histidinol phosphate transaminase (EC 2.6.1.9), encoded by hisH [BSU34890] or hisC [BSU22620].
- L-Glutamine + 5-[(5-phospho-1-deoxyribulos-1-ylamino)methylideneamino]-1-(5-phosphoribosyl)imidazole-4-carboxamide => 5-Amino-1-(5-Phospho-D-ribosyl)imidazole-4-carboxamide + D-erythro-1-(Imidazol-4-yl)glycerol 3-phosphate + L-Glutamate + 2 H+ in the cytosol. Imidazole glycerol 3 phosphate synthase (EC 4.1.3.-, 2.4.2.-), encoded by hisF [BSU34870].
- D-erythro-1-(Imidazol-4-yl)glycerol 3-phosphate + H+ => H2O + 3-(Imidazol-4-yl)-2-oxopropyl phosphate in the cytosol. Imidazoleglycerol phosphate dehydratase (EC 4.2.1.19), encoded by hisB [BSU34900].
- N2-Acetyl-L-ornithine + L-Glutamate <=> N-Acetyl-L-glutamate + L Ornithine in the cytosol. Ornithine transacetylase (EC 2.3.1.35), encoded by argJ [BSU11200].
- Carbamoyl phosphate + L Ornithine <=> L-Citrulline + H+ + Phosphate in the cytosol. Ornithine carbamoyltransferase (EC 2.1.3.3), encoded by argF [BSU11250].
- H2O + H+ + 1-(5-Phosphoribosyl)-AMP => 1-(5-Phosphoribosyl)-5-[(5-phosphoribosylamino)methylideneamino]imidazole-4-carboxamide in the cytosol. Phosphoribosyl AMP cyclohydrolase (EC 3.5.4.19), encoded by hisIE [BSU34860].

Genes: dapH, dapX, dapI, hisH, hisC, hisF, hisB, argJ, argF, hisIE